A KEGG organism pathway
Organism: Hankyongella ginsenosidimutans (Prokaryotes > Bacteria > Alphaproteobacteria > Hankyongella)
The steps and any description are KEGG's general ones. This genome's genes are matched to them by orthology.
Only part of this genome's gene assignments is listed here.

[Reactions]
  Pyruvate => (S)-2-Acetolactate. (S)-2-Acetolactate + CO2 <=> 2 Pyruvate (R00226, EC 2.2.1.6). Catalysed by acetolactate synthase I/III small subunit: ilvN (E6W36_07030).
  (S)-2-Acetolactate <=> 3-Hydroxy-3-methyl-2-oxobutanoic acid (R05071, EC 1.1.1.86). Catalysed by ketol-acid reductoisomerase: ilvC (E6W36_07035).
  3-Hydroxy-3-methyl-2-oxobutanoic acid => (R)-2,3-Dihydroxy-3-methylbutanoate. (R)-2,3-Dihydroxy-3-methylbutanoate + NADP+ <=> 3-Hydroxy-3-methyl-2-oxobutanoic acid + NADPH + H+ (R04440, EC 1.1.1.86). Catalysed by ketol-acid reductoisomerase: ilvC.
  2-Oxobutanoate => (S)-2-Aceto-2-hydroxybutanoate. Pyruvate + 2-Oxobutanoate <=> (S)-2-Aceto-2-hydroxybutanoate + CO2 (R08648, EC 2.2.1.6). Catalysed by acetolactate synthase I/III small subunit: ilvN.
  (S)-2-Aceto-2-hydroxybutanoate <=> (R)-3-Hydroxy-3-methyl-2-oxopentanoate (R05069, EC 1.1.1.86). Catalysed by ketol-acid reductoisomerase: ilvC.
  (R)-3-Hydroxy-3-methyl-2-oxopentanoate => (R)-2,3-Dihydroxy-3-methylpentanoate. (R)-2,3-Dihydroxy-3-methylpentanoate + NADP+ <=> (R)-3-Hydroxy-3-methyl-2-oxopentanoate + NADPH + H+ (R05068, EC 1.1.1.86). Catalysed by ketol-acid reductoisomerase: ilvC.
  N-Acetyl-L-glutamate 5-semialdehyde => N-Acetylornithine. N-Acetylornithine + 2-Oxoglutarate <=> N-Acetyl-L-glutamate 5-semialdehyde + L-Glutamate (R02283, EC 2.6.1.11). Catalysed by acetylornithine/N-succinyldiaminopimelate aminotransferase: E6W36_08250.
  (R)-2-Methylmalate => 2-Methylmaleate. (R)-2-Methylmalate <=> 2-Methylmaleate + H2O (R03896, EC 4.2.1.35). Catalysed by 3-isopropylmalate/(R)-2-methylmalate dehydratase small subunit: leuD (E6W36_13450).
  2-Methylmaleate => D-erythro-3-Methylmalate. 2-Methylmaleate + H2O <=> D-erythro-3-Methylmalate (R03898, EC 4.2.1.35). Catalysed by 3-isopropylmalate/(R)-2-methylmalate dehydratase small subunit: leuD.
  alpha-Isopropylmalate => 2-Isopropylmaleate. alpha-Isopropylmalate <=> 2-Isopropylmaleate + H2O (R03968, EC 4.2.1.33). Catalysed by 3-isopropylmalate/(R)-2-methylmalate dehydratase small subunit: leuD.
  2-Isopropylmaleate => (2R,3S)-3-Isopropylmalate. (2R,3S)-3-Isopropylmalate <=> 2-Isopropylmaleate + H2O (R04001, EC 4.2.1.33). Catalysed by 3-isopropylmalate/(R)-2-methylmalate dehydratase small subunit: leuD.
  alpha-Isopropylmalate => (2R,3S)-3-Isopropylmalate. (2R,3S)-3-Isopropylmalate <=> alpha-Isopropylmalate (R10170, EC 4.2.1.33). Catalysed by 3-isopropylmalate/(R)-2-methylmalate dehydratase small subunit: leuD.

This pathway is 2-Oxocarboxylic acid metabolism - Hankyongella ginsenosidimutans.
KEGG pathway hgn01210
Class: Pathway map
